446.995 (emmamglass/PATHGENN): Exchange and demand reactions
Organism: Legionella pneumophila
42 reactions.

Boundary reactions, extracellular, both ways: K+; HYXN; L-Tyrosine; L-Methionine; L-Tryptophan; Folate; L-Valine; PAN; Ca2+; Phosphate; Pyridoxol; L-Histidine; Mg; Na+; L-Isoleucine; Riboflavin; BIOT; Nicotinamide; Co2+; L-Arginine; Mn2+; L-Lysine; L-Cysteine; Fe2+; Cl-; L-Leucine; L-Alanine; L-Asparagine; L-Aspartate; L-Glutamine; L-Glutamate; Glycine; L-Phenylalanine; L-Proline; L-Serine; L-Threonine; D-Glucose.
Boundary reactions, cytosol, both ways: Oxalosuccinate; H2CO3; Malonate; N2.
Boundary reactions, cytosol, leaves the system: Biomass.